Path2Models BMID000000142386: genome-scale metabolic model of Serratia sp. AS13
Generated automatically from KEGG and MetaCyc with the SuBliMinaL Toolbox for the Path2Models project (PMID 24180668). The file also holds 1181 placeholder transport steps without genes, one for each metabolite, which are not listed.

The model has 1268 reactions, 2305 metabolites and 933 genes. Metabolites by compartment: intracellular 1137, extracellular 1135, biomass 33.
The model assigns no subsystems; reactions are grouped by the KEGG pathway of their KEGG reaction, so a group may be only a fragment of its pathway. Arrows are two-way because the pipeline did not curate directions.

Subsystems (reactions, genes):
- Purine metabolism: 103, 86
- Pyrimidine metabolism: 81, 62
- Arginine and proline metabolism: 55, 46
- Glycolysis / Gluconeogenesis: 45, 75
- Amino sugar and nucleotide sugar metabolism: 44, 48
- Cysteine and methionine metabolism: 43, 44
- Pyruvate metabolism: 39, 65
- Glycine, serine and threonine metabolism: 38, 48
- Starch and sucrose metabolism: 33, 39
- Glycerophospholipid metabolism: 33, 26
- Phenylalanine, tyrosine and tryptophan biosynthesis: 32, 27
- Ubiquinone and other terpenoid-quinone biosynthesis: 31, 24
- Alanine, aspartate and glutamate metabolism: 31, 32
- Pentose phosphate pathway: 30, 37
- Fatty acid degradation: 29, 14
- Methane metabolism: 28, 55
- Fatty acid biosynthesis: 28, 25
- Carbon fixation pathways in prokaryotes: 27, 65
- Folate biosynthesis: 27, 22
- One carbon pool by folate: 26, 19
- Citrate cycle (TCA cycle): 25, 46
- Galactose metabolism: 25, 21
- Aminoacyl-tRNA biosynthesis: 25, 28
- Glyoxylate and dicarboxylate metabolism: 24, 29
- Valine, leucine and isoleucine biosynthesis: 24, 25
- Porphyrin and chlorophyll metabolism: 22, 21
- Nicotinate and nicotinamide metabolism: 22, 20
- Reactions with no subsystem: 21, 62
- Propanoate metabolism: 21, 22
- Phenylalanine metabolism: 21, 25
- Carbon fixation in photosynthetic organisms: 20, 23
- Fructose and mannose metabolism: 20, 24
- Pentose and glucuronate interconversions: 20, 21
- Pantothenate and CoA biosynthesis: 20, 28
- Lipopolysaccharide biosynthesis: 20, 17
- Butanoate metabolism: 19, 44
- Fatty acid elongation: 19, 10
- Valine, leucine and isoleucine degradation: 17, 22
- Glutathione metabolism: 17, 24
- Tyrosine metabolism: 17, 19
- Vitamin B6 metabolism: 17, 9
- Nitrogen metabolism: 16, 22
- Biotin metabolism: 16, 24
- Lysine biosynthesis: 15, 18
- Histidine metabolism: 15, 15
- Terpenoid backbone biosynthesis: 15, 13
- Inositol phosphate metabolism: 14, 13
- Sulfur metabolism: 14, 15
- Peptidoglycan biosynthesis: 14, 11
- Thiamine metabolism: 14, 14
- Selenocompound metabolism: 13, 19
- Benzoate degradation: 12, 22
- Glycerolipid metabolism: 12, 13
- Riboflavin metabolism: 12, 9
- Cyanoamino acid metabolism: 10, 10
- Ascorbate and aldarate metabolism: 9, 11
- Biosynthesis of unsaturated fatty acids: 9, 22
- Lysine degradation: 9, 14
- Aminobenzoate degradation: 9, 11
- beta-Alanine metabolism: 9, 11
- Streptomycin biosynthesis: 8, 10
- D-Glutamine and D-glutamate metabolism: 7, 9
- Chlorocyclohexane and chlorobenzene degradation: 7, 2
- Tryptophan metabolism: 6, 12
- Taurine and hypotaurine metabolism: 6, 10
- C5-Branched dibasic acid metabolism: 6, 15
- Dioxin degradation: 6, 4
- Phosphonate and phosphinate metabolism: 6, 10
- Ether lipid metabolism: 6, 2
- Lipoic acid metabolism: 6, 3
- Sphingolipid metabolism: 5, 4
- Biosynthesis of siderophore group nonribosomal peptides: 4, 5
- Caprolactam degradation: 4, 8
- Polyketide sugar unit biosynthesis: 4, 4
- Arachidonic acid metabolism: 4, 5
- Toluene degradation: 4, 3
- Chloroalkane and chloroalkene degradation: 4, 4
- Phenylpropanoid biosynthesis: 4, 2
- Glucosinolate biosynthesis: 3, 4
- Xylene degradation: 3, 4
- D-Alanine metabolism: 3, 5
- Butirosin and neomycin biosynthesis: 3, 3
- Nitrotoluene degradation: 3, 2
- Tetracycline biosynthesis: 2, 5
- Biosynthesis of type II polyketide products: 2, 3
- Geraniol degradation: 2, 4
- Novobiocin biosynthesis: 2, 5
- Isoquinoline alkaloid biosynthesis: 2, 4
- Tropane, piperidine and pyridine alkaloid biosynthesis: 2, 4
- Fluorobenzoate degradation: 2, 1
- Linoleic acid metabolism: 2, 3
- alpha-Linolenic acid metabolism: 2, 1
- Naphthalene degradation: 2, 3
- Limonene and pinene degradation: 2, 4
- Glycosphingolipid biosynthesis - ganglio series: 2, 2
- Retinol metabolism: 2, 2
- Glycosaminoglycan degradation: 2, 2
- Aflatoxin biosynthesis: 1, 4
- Styrene degradation: 1, 1
- Polycyclic aromatic hydrocarbon degradation: 1, 2
- Benzoxazinoid biosynthesis: 1, 1
- Biosynthesis of vancomycin group antibiotics: 1, 1
- Zeatin biosynthesis: 1, 1
- Ethylbenzene degradation: 1, 1
- Penicillin and cephalosporin biosynthesis: 1, 1
- Biosynthesis of ansamycins: 1, 1

Biomass reaction BIOMASS_REACTION: glycine + L-tyrosine zwitterion + L-aspartate(1-) + L-lysinium(1+) + L-threonine zwitterion + L-isoleucine zwitterion + L-leucine zwitterion + L-valine zwitterion + L-argininium(1+) + L-asparagine zwitterion + glutamate(1-) + L-glutamine zwitterion + L-proline + L-histidine zwitterion + L-alanine zwitterion + L-serine + L-cysteine zwitterion + L-methionine zwitterion + L-phenylalanine + L-tryptophan zwitterion + AMP + GMP(3-) + CMP + UMP(2-) + dAMP + dGMP(2-) + dCMP(2-) + dTMP + glycogen + ATP => ADP + phosphate + biomass